HalomonasModelFBC (EnuhBlaise/Halomonas-elongata-Genome-Scale-Model): Oxidative Phosphorylation
Organism: Halomonas
37 reactions and 59 genes.
The model file names no subsystems; reactions are grouped by the subsystem or pathway that their identifiers have in BiGG, VMH, KEGG or MetaCyc, so a group may be only a fragment of its pathway.

1. ATP synthase (four protons for one ATP) (periplasm) (ATPS4rpp), EC 3.6.3.14
   ADP [cytosol] + Phosphate [cytosol] + 4 H+ [periplasm] → ATP [cytosol] + 3 H+ [cytosol] + H2O [cytosol]
   Genes: (fig_2745_489_peg_2457 and fig_2745_489_peg_2458 and fig_2745_489_peg_2459 and fig_2745_489_peg_2462 and fig_2745_489_peg_2463) or (fig_2745_489_peg_2457 and fig_2745_489_peg_2458 and fig_2745_489_peg_2459 and fig_2745_489_peg_2461 and fig_2745_489_peg_2462 and fig_2745_489_peg_2463) or (fig_2745_489_peg_2456 and fig_2745_489_peg_2457 and fig_2745_489_peg_2458 and fig_2745_489_peg_2459 and fig_2745_489_peg_2460 and fig_2745_489_peg_2461 and fig_2745_489_peg_2462 and fig_2745_489_peg_2463)

2. Cytochrome oxidase bd (ubiquinol-8: 2 protons) (periplasm) (CYTBDpp)
   2 H+ [cytosol] + 0.5 O2 [cytosol] + Ubiquinol-8 [cytosol] → H2O [cytosol] + Ubiquinone-8 [cytosol] + 2 H+ [periplasm]
   Genes: fig_2745_489_peg_2176 and fig_2745_489_peg_2177

3. Cytochrome oxidase bo3 (ubiquinol-8: 2.5 protons) (CYTBO3)
   2.5 H+ [cytosol] + 0.5 O2 [cytosol] + Ubiquinol-8 [cytosol] → H2O [cytosol] + Ubiquinone-8 [cytosol] + 2.5 H+ [extracellular space]
   Genes: fig_2745_489_peg_539 and fig_2745_489_peg_540 and fig_2745_489_peg_541 and fig_2745_489_peg_542

4. Cytochrome oxidase bo3 (ubiquinol-8: 4 protons) (periplasm) (CYTBO3_4pp)
   4 H+ [cytosol] + 0.5 O2 [cytosol] + Ubiquinol-8 [cytosol] → H2O [cytosol] + Ubiquinone-8 [cytosol] + 4 H+ [periplasm]
   Genes: fig_2745_489_peg_542 or (fig_2745_489_peg_539 and fig_2745_489_peg_540) or (fig_2745_489_peg_539 and fig_2745_489_peg_540 and fig_2745_489_peg_541) or (fig_2745_489_peg_539 and fig_2745_489_peg_540 and fig_2745_489_peg_542) or (fig_2745_489_peg_539 and fig_2745_489_peg_540 and fig_2745_489_peg_541 and fig_2745_489_peg_542)

5. Glycerol-3-phosphate dehydrogenase (ubiquinone-8) (G3PD5)
   Glycerol 3-phosphate + Ubiquinone-8 → Dihydroxyacetone phosphate + Ubiquinol-8  (cytosol)
   Genes: fig_2745_489_peg_1843 or fig_2745_489_peg_3898

6. Glucose dehydrogenase (ubiquinone-8 as acceptor) (periplasm) (GLCDpp)
   Ubiquinone-8 [cytosol] + D-Glucose [periplasm] + H2O [periplasm] → Ubiquinol-8 [cytosol] + D-Gluconate [periplasm] + H+ [periplasm]
   Genes: fig_2745_489_peg_1136 or fig_2745_489_peg_341

7. L-Lactate dehydrogenase (ubiquinone) (L_LACD2), EC 1.1.2.3
   L-Lactate + Ubiquinone-8 → Pyruvate + Ubiquinol-8  (cytosol)
   Genes: fig_2745_489_peg_2612 or fig_2745_489_peg_3733

8. NADH dehydrogenase (ubiquinone-8 ) (NADH5)
   H+ + NADH + Ubiquinone-8 → NAD+ + Ubiquinol-8  (cytosol)
   Genes: fig_2745_489_peg_2318 or fig_2745_489_peg_3192

9. NADPH Quinone Reductase (Ubiquinone-8) (NADPHQR2)
   H+ + NADPH + Ubiquinone-8 → NADP+ + Ubiquinol-8  (cytosol)
   Genes: fig_2745_489_peg_1525 or fig_2745_489_peg_2826 or fig_2745_489_peg_3528

10. NAD transhydrogenase (NADTRHD), EC 1.6.1.3
   NAD+ + NADPH → NADH + NADP+  (cytosol)
   Genes: fig_2745_489_peg_2271 and fig_2745_489_peg_2272

11. Nitrate reductase (Ubiquinol-8) (NO3R1)
   2 H+ [cytosol] + Nitrate [cytosol] + Ubiquinol-8 [cytosol] → H2O [cytosol] + Nitrite [cytosol] + Ubiquinone-8 [cytosol] + 2 H+ [extracellular space]
   Genes: fig_2745_489_peg_1590 and fig_2745_489_peg_1591 and fig_2745_489_peg_1592 and fig_2745_489_peg_1593

12. Nitrite Reductase (NADH) (NTRIR2x), EC 1.7.1.4
   5 H+ + 3 NADH + Nitrite → 2 H2O + 3 NAD+ + Ammonium  (cytosol)
   Genes: fig_2745_489_peg_3993 or fig_2745_489_peg_435 or (fig_2745_489_peg_433 and fig_2745_489_peg_434)

13. Nitrate reductase (Ubiquinol-8) (periplasm) (NO3R1pp)
   2 H+ [cytosol] + Nitrate [cytosol] + Ubiquinol-8 [cytosol] → H2O [cytosol] + Nitrite [cytosol] + Ubiquinone-8 [cytosol] + 2 H+ [periplasm]
   Genes: (fig_2745_489_peg_1590 and fig_2745_489_peg_1591 and fig_2745_489_peg_1592) or (fig_2745_489_peg_1590 and fig_2745_489_peg_1592 and fig_2745_489_peg_1593) or (fig_2745_489_peg_1590 and fig_2745_489_peg_1591 and fig_2745_489_peg_1592 and fig_2745_489_peg_1593)

14. QRr
   H+ + NADPH + Ubiquinone → NADP+ + Ubiquinol  (cytosol)
   Genes: fig_2745_489_peg_3742

15. Succinate dehyrdogenase (SUCD4)
   FADH2 + Ubiquinone-8 → FAD + Ubiquinol-8  (cytosol)
   Genes: fig_2745_489_peg_1301

16. Succinate dehydrogenase (irreversible) (SUCDi)
   Ubiquinone-8 + Succinate → Fumarate + Ubiquinol-8  (cytosol)
   Genes: fig_2745_489_peg_1301 or (fig_2745_489_peg_1302 and fig_2745_489_peg_1303 and fig_2745_489_peg_1304 and fig_2745_489_peg_1305)

17. NAD(P) transhydrogenase (THD2), EC 1.6.1.1
   NADH [cytosol] + NADP+ [cytosol] + 2 H+ [extracellular space] → 2 H+ [cytosol] + NAD+ [cytosol] + NADPH [cytosol]
   Genes: fig_2745_489_peg_2271 and fig_2745_489_peg_2272

18. NAD(P) transhydrogenase (periplasm) (THD2pp), EC 1.6.1.1
   NADH [cytosol] + NADP+ [cytosol] + 2 H+ [periplasm] → 2 H+ [cytosol] + NAD+ [cytosol] + NADPH [cytosol]
   Genes: fig_2745_489_peg_2271 and fig_2745_489_peg_2272

19. Thioredoxin reductase (NADPH) (TRDR), EC 1.8.1.9
   H+ + NADPH + Oxidized thioredoxin → NADP+ + Reduced thioredoxin  (cytosol)
   Genes: fig_2745_489_peg_1819 or fig_2745_489_peg_2902 or fig_2745_489_peg_3443 or (fig_2745_489_peg_2902 and fig_2745_489_peg_3443) or (fig_2745_489_peg_3443 and fig_2745_489_peg_3851)

20. CYO1b
   0.5 O2 + 2 Ferrocytochrome c C42H53FeN8O6S2 → H2O + 2 Ferricytochrome c  (cytosol)
   Genes: (fig_2745_489_peg_784 and fig_2745_489_peg_786 and fig_2745_489_peg_787) or (fig_2745_489_peg_2123 and fig_2745_489_peg_2124 and fig_2745_489_peg_2125 and fig_2745_489_peg_2126) or (fig_2745_489_peg_784 and fig_2745_489_peg_785 and fig_2745_489_peg_786 and fig_2745_489_peg_787)

21. CYO1 KT (CYO1_KT)
   2 H+ [cytosol] + Ubiquinol-8 [cytosol] + 2 Ferricytochrome c [cytosol] → Ubiquinone-8 [cytosol] + 2 H+ [periplasm] + 2 Ferrocytochrome c C42H53FeN8O6S2 [cytosol]
   Genes: fig_2745_489_peg_1421 and fig_2745_489_peg_1422 and fig_2745_489_peg_1423

22. Cytochrome oxidase bd (menaquinol-8: 2 protons) (periplasm) (CYTBD2pp)
   2 H+ [cytosol] + Menaquinol 8 [cytosol] + 0.5 O2 [cytosol] → H2O [cytosol] + Menaquinone 8 [cytosol] + 2 H+ [periplasm]
   Genes: fig_2745_489_peg_2174 and fig_2745_489_peg_2962

23. Glycerol-3-phosphate dehydrogenase (menaquinone-8) (G3PD6)
   Glycerol 3-phosphate + Menaquinone 8 → Dihydroxyacetone phosphate + Menaquinol 8  (cytosol)
   Genes: fig_2745_489_peg_3898

24. Nitrate reductase (Menaquinol-8) (NO3R2)
   2 H+ [cytosol] + Menaquinol 8 [cytosol] + Nitrate [cytosol] → H2O [cytosol] + Menaquinone 8 [cytosol] + Nitrite [cytosol] + 2 H+ [extracellular space]
   Genes: fig_2745_489_peg_1590 and fig_2745_489_peg_1591 and fig_2745_489_peg_1592 and fig_2745_489_peg_1593

25. L-Lactate dehydrogenase (menaquinone) (L_LACD3), EC 1.1.2.3
   L-Lactate + Menaquinone 8 → Menaquinol 8 + Pyruvate  (cytosol)
   Genes: fig_2745_489_peg_2612 or fig_2745_489_peg_3733

26. Nitrate reductase (Menaquinol-8) (periplasm) (NO3R2pp)
   2 H+ [cytosol] + Menaquinol 8 [cytosol] + Nitrate [cytosol] → H2O [cytosol] + Menaquinone 8 [cytosol] + Nitrite [cytosol] + 2 H+ [periplasm]
   Genes: (fig_2745_489_peg_1590 and fig_2745_489_peg_1591 and fig_2745_489_peg_1592) or (fig_2745_489_peg_1590 and fig_2745_489_peg_1592 and fig_2745_489_peg_1593) or (fig_2745_489_peg_1590 and fig_2745_489_peg_1591 and fig_2745_489_peg_1592 and fig_2745_489_peg_1593)

27. NADH dehydrogenase (menaquinone-8 & 0 protons) (NADH10)
   H+ + Menaquinone 8 + NADH → Menaquinol 8 + NAD+  (cytosol)
   Genes: fig_2745_489_peg_2044 or fig_2745_489_peg_2318 or fig_2745_489_peg_3192

28. NADH dehydrogenase (menaquinone-8 & 2 protons) (NADH7), EC 1.6.5.3
   3 H+ [cytosol] + Menaquinone 8 [cytosol] + NADH [cytosol] → Menaquinol 8 [cytosol] + NAD+ [cytosol] + 2 H+ [extracellular space]
   Genes: fig_2745_489_peg_3192

29. NADPH Quinone Reductase (Menaquinone-8) (NADPHQR3)
   H+ + Menaquinone 8 + NADPH → Menaquinol 8 + NADP+  (cytosol)
   Genes: fig_2745_489_peg_2044 or fig_2745_489_peg_2826 or fig_2745_489_peg_3528

30. Dimethyl sulfoxide reductase (Demethylmenaquinol 8) (DMSOR2e)
   2-Demethylmenaquinol 8 [cytosol] + Dimethyl sulfoxide [extracellular space] → 2-Demethylmenaquinone 8 [cytosol] + Dimethyl sulfide [extracellular space] + H2O [extracellular space]

31. Glycerol-3-phosphate dehydrogenase (demethylmenaquinone-8) (G3PD7), EC 1.1.99.5
   2-Demethylmenaquinone 8 + Glycerol 3-phosphate → 2-Demethylmenaquinol 8 + Dihydroxyacetone phosphate  (cytosol)
   Genes: fig_2745_489_peg_3898

32. Dimethyl sulfoxide reductase (Demethylmenaquinol 8) (periplasm) (DMSOR2pp)
   2-Demethylmenaquinol 8 [cytosol] + Dimethyl sulfoxide [periplasm] → 2-Demethylmenaquinone 8 [cytosol] + Dimethyl sulfide [periplasm] + H2O [periplasm]

33. NADH dehydrogenase (demethylmenaquinone-8 & 2.8 protons) (NADH8), EC 1.6.5.3
   2-Demethylmenaquinone 8 [cytosol] + 3.8 H+ [cytosol] + NADH [cytosol] → 2-Demethylmenaquinol 8 [cytosol] + NAD+ [cytosol] + 2.8 H+ [extracellular space]
   Genes: fig_2745_489_peg_3192

34. Tetrathionate Dehydrogenase Demethylmenaquinol 8 periplasm (TETDHpp2)
   2-Demethylmenaquinol 8 [cytosol] + Tetrathionate [periplasm] → 2-Demethylmenaquinone 8 [cytosol] + 2 H+ [periplasm] + 2 Thiosulfate [periplasm]

35. NADH dehydrogenase (demethylmenaquinone-8 & 0 protons) (NADH9)
   2-Demethylmenaquinone 8 + H+ + NADH → 2-Demethylmenaquinol 8 + NAD+  (cytosol)
   Genes: fig_2745_489_peg_2318 or fig_2745_489_peg_3192

36. Trimethylamine N-oxide reductase (demethylmenaquinol 8) (periplasm) (TMAOR2pp)
   2-Demethylmenaquinol 8 [cytosol] + H+ [periplasm] + Trimethylamine N-oxide [periplasm] → 2-Demethylmenaquinone 8 [cytosol] + H2O [periplasm] + Trimethylamine [periplasm]

37. NADPH Quinone Reductase (2-Demethylmenaquinone-8) (NADPHQR4)
   2-Demethylmenaquinone 8 + H+ + NADPH → 2-Demethylmenaquinol 8 + NADP+  (cytosol)
   Genes: fig_2745_489_peg_2826 or fig_2745_489_peg_3528

Genes: fig_2745_489_peg_2457, fig_2745_489_peg_2458, fig_2745_489_peg_2459, fig_2745_489_peg_2462, fig_2745_489_peg_2463, fig_2745_489_peg_2461, fig_2745_489_peg_2456, fig_2745_489_peg_2460, fig_2745_489_peg_784, fig_2745_489_peg_786, fig_2745_489_peg_787, fig_2745_489_peg_2123, fig_2745_489_peg_2124, fig_2745_489_peg_2125, fig_2745_489_peg_2126, fig_2745_489_peg_785, fig_2745_489_peg_1421, fig_2745_489_peg_1422, fig_2745_489_peg_1423, fig_2745_489_peg_2174, fig_2745_489_peg_2962, fig_2745_489_peg_2176, fig_2745_489_peg_2177, fig_2745_489_peg_539, fig_2745_489_peg_540, fig_2745_489_peg_541, fig_2745_489_peg_542, fig_2745_489_peg_1843, fig_2745_489_peg_3898, fig_2745_489_peg_1136, fig_2745_489_peg_341, fig_2745_489_peg_2612, fig_2745_489_peg_3733, fig_2745_489_peg_2044, fig_2745_489_peg_2318, fig_2745_489_peg_3192, fig_2745_489_peg_1525, fig_2745_489_peg_2826, fig_2745_489_peg_3528, fig_2745_489_peg_2271, fig_2745_489_peg_2272, fig_2745_489_peg_1590, fig_2745_489_peg_1591, fig_2745_489_peg_1592, fig_2745_489_peg_1593, fig_2745_489_peg_3993, fig_2745_489_peg_435, fig_2745_489_peg_433, fig_2745_489_peg_434, fig_2745_489_peg_3742, fig_2745_489_peg_1301, fig_2745_489_peg_1302, fig_2745_489_peg_1303, fig_2745_489_peg_1304, fig_2745_489_peg_1305, fig_2745_489_peg_1819, fig_2745_489_peg_2902, fig_2745_489_peg_3443, fig_2745_489_peg_3851